# Cardiolipin Biosynthesis CL(14:0/14:0/16:1(9Z)/28:1(9Z)) (PW008209)

Organism: Saccharomyces cerevisiae S288C
Source: YMDB

## Reactions of these enzymes among the pathway's metabolites
1. PA(14:0/14:0) + hydron + Cytidine triphosphate => Pyrophosphate + CDP-DG(14:0/14:0); enzyme: Phosphatidate cytidylyltransferase (CDS1), Phosphatidate cytidylyltransferase, mitochondrial (TAM41)
2. CDP-DG(14:0/14:0) + Glycerol 3-phosphate => PGP(14:0/14:0) + hydron + Cytidine monophosphate; enzyme: CDP-diacylglycerol--glycerol-3-phosphate 3-phosphatidyltransferase (PGS1)
3. PGP(14:0/14:0) + water => phosphate + PG(14:0/14:0); enzyme: Phosphatidylglycerophosphatase GEP4, mitochondrial (GEP4)
4. PG(14:0/14:0) + CDP-DG(16:1(9Z)/28:1(9Z)) => Cytidine monophosphate + Hydrogen Ion + CL(14:0/14:0/16:1(9Z)/28:1(9Z)); enzyme: Cardiolipin synthase (CRD1)
5. CL(14:0/14:0/16:1(9Z)/28:1(9Z)) => 1-MLCL(0:0/14:0/14:0/16:1(9Z)); enzyme: Cld1p (N1P9W4)
6. 2-MLCL(14:0/14:0/16:1(9Z)/0:0) => CL(14:0/14:0/16:1(9Z)/28:1(9Z)); enzyme: Taz1p (N1NWI7)

## Proteins
Probable 1-acyl-sn-glycerol-3-phosphate acyltransferase (SLC1, YDL052C, P33333); Glycerol-3-phosphate O-acyltransferase 1 (GPT1, YBL011W, P32784); Glycerol-3-phosphate O-acyltransferase 2 (GPT2, YKR067W, P36148); Lysophospholipid acyltransferase (ALE1, YOR175C, Q08548); CDP-diacylglycerol--glycerol-3-phosphate 3-phosphatidyltransferase (PGS1, YCL004W, P25578); Phosphatidate cytidylyltransferase (CDS1, YBR029C, P38221); Cardiolipin synthase (CRD1, YDL142C, Q07560); Lipase 5 (TGL5, YOR081C, Q12043); Lipase 4 (TGL4, YKR089C, P36165); Phosphatidylglycerophosphatase GEP4, mitochondrial (GEP4, YHR100C, P38812); Taz1p (N1NWI7); Cld1p (N1P9W4); Mitochondrial distribution and morphology protein 35 (MDM35, YKL053C-A, O60200); Mitochondrial distribution and morphology protein 10 (MDM10, YAL010C, P18409); Maintenance of mitochondrial morphology protein 1 (MMM1, YLL006W, P41800); Mitochondrial distribution and morphology protein 34 (MDM34, YGL219C, P53083); Phosphatidate cytidylyltransferase, mitochondrial (TAM41, YGR046W, P53230); Protein UPS1, mitochondrial (UPS1, YLR193C, Q05776); Lysophosphatidic acid:oleoyl-CoA acyltransferase 1 (LOA1, YPR139C, Q06508); Mitochondrial distribution and morphology protein 12 (MDM12, YOL009C, Q92328)

## Metabolites
Coenzyme A; Glycerol 3-phosphate; Pyrophosphate; LPA(16:0/0:0); Cytidine triphosphate; Palmityl-CoA; Dihydroxyacetone phosphate; Cytidine monophosphate; NADPH; NADP; hexadec-2-enoyl-CoA; palmitoyl-CoA; hydron; water; phosphate; PA(16:0/16:1(9Z)); CL(14:0/14:0/16:1(9Z)/28:1(9Z)); 1-MLCL(0:0/14:0/14:0/16:1(9Z)); 2-MLCL(14:0/14:0/16:1(9Z)/0:0); CDP-DG(14:0/14:0); CDP-DG(16:1(9Z)/28:1(9Z)); PA(14:0/14:0); PG(14:0/14:0); Glycerone phosphate; PGP(14:0/14:0)